AGORA 1.03 Roseomonas mucosa ATCC BAA-692: Pentose and glucuronate interconversions
Organism: Roseomonas mucosa ATCC BAA-692
12 reactions and 14 genes.

1. 2,5-dioxopentanoate:NADP+ 5-oxidoreductase (25DOPOX)
   2,5-Dioxopentanoate + H2O + NADP+ ⇌ 2-Oxoglutarate + 2 H+ + NADPH  (cytosol)
   Genes: g.242544.CDS.2097 or g.242544.CDS.3725

2. arabinose-5-phosphate isomerase (A5PISO), EC 5.3.1.13
   D-ribulose 5-phosphate(2-) ⇌ D-Arabinose 5-phosphate  (cytosol)
   Genes: g.242544.CDS.2699

3. ATP:D-arabinose 5-phosphotransferase (ARABDPT)
   D-Arabinose + ATP ⇌ ADP + D-Arabinose 5-phosphate + H+  (cytosol)
   Genes: g.242544.CDS.1792

4. L-arabinose isomerase (ARAI), EC 5.3.1.4, 5.3.1.5
   L-arabinose ⇌ L-Ribulose  (cytosol)
   Genes: g.242544.CDS.3132

5. D ribose aldose ketose isomerase (DRIBI)
   D-ribose ⇌ D-ribulose  (cytosol)
   Genes: g.242544.CDS.1526

6. Mannonate oxidoreductase (MANAO), EC 1.1.1.57
   D-Mannonate + NAD+ ⇌ D-Fructuronate + H+ + NADH  (cytosol)
   Genes: g.242544.CDS.1241

7. D-mannonate hydrolyase (MNNH), EC 4.2.1.8
   D-Mannonate → 2-Dehydro-3-deoxy-D-gluconate + H2O  (cytosol)
   Genes: g.242544.CDS.3330

8. 2-dehydro-3-deoxygluconokinase (DDGLK), EC 2.7.1.178, 2.7.1.45
   2-Dehydro-3-deoxy-D-gluconate + ATP → 2-Dehydro-3-deoxy-D-gluconate 6-phosphate + ADP + H+  (cytosol)
   Genes: g.242544.CDS.1711

9. L-ribulose-phosphate 4-epimerase (RBP4E), EC 5.1.3.4
   L-Ribulose 5-phosphate ⇌ D-xylulose 5-phosphate(2-)  (cytosol)

10. UDPglucoseNAD+ oxidoreductase (UDPGDr)
   H2O + 2 NAD+ + UDPglucose ⇌ 3 H+ + 2 NADH + UDP-D-glucuronate  (cytosol)
   Genes: g.242544.CDS.4371 or g.242544.CDS.431

11. xylose isomerase (XYLI1), EC 5.3.1.5
   aldehydo-D-xylose ⇌ D-xylulose  (cytosol)
   Genes: g.242544.CDS.1237 or g.242544.CDS.2137

12. D-Xylonate hydro-lyase (XYLTH)
   D-Xylonate → 2-Dehydro-3-deoxy-D-xylonate + H2O  (cytosol)
   Genes: g.242544.CDS.2183 or g.242544.CDS.2183

Genes: g.242544.CDS.2097, g.242544.CDS.3725, g.242544.CDS.2699, g.242544.CDS.1792, g.242544.CDS.3132, g.242544.CDS.1711, g.242544.CDS.1526, g.242544.CDS.1241, g.242544.CDS.3330, g.242544.CDS.4371, g.242544.CDS.431, g.242544.CDS.1237, g.242544.CDS.2137, g.242544.CDS.2183